2-Oxocarboxylic acid metabolism - Aliiglaciecola sp. LCG003
KEGG pathway alii01210
Organism: Aliiglaciecola sp. LCG003 (Prokaryotes > Bacteria > other Gammaproteobacteria > Aliiglaciecola)
The steps and any description are KEGG's general ones. This genome's genes are matched to them by orthology.
Class: Pathway map

2-Oxocarboxylic acids, also called 2-oxo acids and alpha-keto acids, are the most elementary set of metabolites that includes pyruvate (2-oxopropanoate), 2-oxobutanoate, oxaloacetate (2-oxosuccinate) and 2-oxoglutarate. This diagram illustrates the architecture of chain extension and modification reaction modules for 2-oxocarboxylic acids. The chain extension module RM001 is a tricarboxylic pathway where acetyl-CoA derived carbon is used to extend the chain length by one. The chain modification modules RM002 (including RM032) and RM033, together with a reductive amination step (RC00006 or RC00036), generate basic and branched-chain amino acids, respectively. The modification module RM030 is used in the biosynthesis of glucosinolates, a class of plant secondary metabolites, for conversion to oxime followed by addition of thio-glucose moiety. Furthermore, the chain extension from 2-oxoadipate to 2-oxosuberate is followed by coenzyme B biosynthesis in methonogenic archaea.

Valine/isoleucine biosynthesis, pyruvate => valine / 2-oxobutanoate => isoleucine (module M00019, complete in this genome):
(1) Pyruvate => (S)-2-Acetolactate. (S)-2-Acetolactate + CO2 <=> 2 Pyruvate (R00226, EC 2.2.1.6). Catalysed by acetolactate synthase I/II/III large subunit: QR722_03245, QR722_17140; acetolactate synthase I/III small subunit: ilvN (QR722_03250).
(2) (S)-2-Acetolactate <=> 3-Hydroxy-3-methyl-2-oxobutanoic acid (R05071, EC 1.1.1.86). Catalysed by ketol-acid reductoisomerase: ilvC (QR722_18840).
(3) 3-Hydroxy-3-methyl-2-oxobutanoic acid => (R)-2,3-Dihydroxy-3-methylbutanoate. (R)-2,3-Dihydroxy-3-methylbutanoate + NADP+ <=> 3-Hydroxy-3-methyl-2-oxobutanoic acid + NADPH + H+ (R04440, EC 1.1.1.86). Catalysed by ketol-acid reductoisomerase: ilvC.
  Alternative to steps 2-3: (S)-2-Acetolactate => (R)-2,3-Dihydroxy-3-methylbutanoate. (R)-2,3-Dihydroxy-3-methylbutanoate + NADP+ <=> (S)-2-Acetolactate + NADPH + H+ (R04439, EC 1.1.1.86). Catalysed by ketol-acid reductoisomerase: ilvC.
(4) (R)-2,3-Dihydroxy-3-methylbutanoate => 3-Methyl-2-oxobutanoic acid. (R)-2,3-Dihydroxy-3-methylbutanoate <=> 3-Methyl-2-oxobutanoic acid + H2O (R04441, EC 4.2.1.9). Catalysed by dihydroxy-acid dehydratase: ilvD (QR722_18820).
(5) 3-Methyl-2-oxobutanoic acid <=> L-Valine. L-Valine + 2-Oxoglutarate <=> 3-Methyl-2-oxobutanoic acid + L-Glutamate (R01214, EC 2.6.1.42). Catalysed by branched-chain amino acid aminotransferase: QR722_14405.
(6) New starting compound: 2-Oxobutanoate => (S)-2-Aceto-2-hydroxybutanoate. Pyruvate + 2-Oxobutanoate <=> (S)-2-Aceto-2-hydroxybutanoate + CO2 (R08648, EC 2.2.1.6). Catalysed by acetolactate synthase I/II/III large subunit: QR722_03245, QR722_17140; acetolactate synthase I/III small subunit: ilvN.
(7) (S)-2-Aceto-2-hydroxybutanoate <=> (R)-3-Hydroxy-3-methyl-2-oxopentanoate (R05069, EC 1.1.1.86). Catalysed by ketol-acid reductoisomerase: ilvC.
(8) (R)-3-Hydroxy-3-methyl-2-oxopentanoate => (R)-2,3-Dihydroxy-3-methylpentanoate. (R)-2,3-Dihydroxy-3-methylpentanoate + NADP+ <=> (R)-3-Hydroxy-3-methyl-2-oxopentanoate + NADPH + H+ (R05068, EC 1.1.1.86). Catalysed by ketol-acid reductoisomerase: ilvC.
(9) (R)-2,3-Dihydroxy-3-methylpentanoate => (S)-3-Methyl-2-oxopentanoic acid. (R)-2,3-Dihydroxy-3-methylpentanoate <=> (S)-3-Methyl-2-oxopentanoic acid + H2O (R05070, EC 4.2.1.9). Catalysed by dihydroxy-acid dehydratase: ilvD.
(10) (S)-3-Methyl-2-oxopentanoic acid <=> L-Isoleucine. L-Isoleucine + 2-Oxoglutarate <=> (S)-3-Methyl-2-oxopentanoic acid + L-Glutamate (R02199, EC 2.6.1.42). Catalysed by branched-chain amino acid aminotransferase: QR722_14405.

Citrate cycle, first carbon oxidation, oxaloacetate => 2-oxoglutarate (module M00010, complete in this genome):
(1) Oxaloacetate + Acetyl-CoA => Citrate. Citrate + CoA <=> Acetyl-CoA + H2O + Oxaloacetate (R00351, EC 2.3.3.1, 2.3.3.5). Catalysed by citrate synthase: gltA (QR722_08030), QR722_12565; 2-methylcitrate synthase: prpC (QR722_14665).
(2) Citrate => Isocitrate. Citrate <=> cis-Aconitate + H2O (R01325, EC 4.2.1.3). Catalysed by aconitate hydratase 2 / 2-methylisocitrate dehydratase: acnB (QR722_03850). Then: Isocitrate <=> cis-Aconitate + H2O (R01900, EC 4.2.1.3). Catalysed by aconitate hydratase 2 / 2-methylisocitrate dehydratase: acnB. Alternatively: Citrate <=> Isocitrate (R01324, EC 4.2.1.3). Catalysed by aconitate hydratase 2 / 2-methylisocitrate dehydratase: acnB.
(3) Isocitrate => 2-Oxoglutarate. Isocitrate + NADP+ <=> Oxalosuccinate + NADPH + H+ (R01899, EC 1.1.1.42). Catalysed by isocitrate dehydrogenase: QR722_08625. Then: Oxalosuccinate <=> 2-Oxoglutarate + CO2 (R00268, EC 1.1.1.42). Catalysed by isocitrate dehydrogenase: QR722_08625. Alternatively: Isocitrate + NADP+ <=> 2-Oxoglutarate + CO2 + NADPH + H+ (R00267, EC 1.1.1.42). Catalysed by isocitrate dehydrogenase: QR722_08625. Alternatively: Isocitrate + NAD+ <=> 2-Oxoglutarate + CO2 + NADH + H+ (R00709, EC 1.1.1.41). Catalysed by isocitrate dehydrogenase (NAD+): QR722_05075.

Ornithine biosynthesis, glutamate => ornithine (module M00028, complete in this genome):
(1) L-Glutamate => N-Acetyl-L-glutamate. Acetyl-CoA + L-Glutamate <=> CoA + N-Acetyl-L-glutamate (R00259, EC 2.3.1.1). Catalysed by amino-acid N-acetyltransferase: argA (QR722_02985).
(2) N-Acetyl-L-glutamate => N-Acetyl-L-glutamate 5-phosphate. ATP + N-Acetyl-L-glutamate <=> ADP + N-Acetyl-L-glutamate 5-phosphate (R02649, EC 2.7.2.8). Catalysed by acetylglutamate kinase: argB (QR722_03005).
(3) N-Acetyl-L-glutamate 5-phosphate => N-Acetyl-L-glutamate 5-semialdehyde. N-Acetyl-L-glutamate 5-semialdehyde + Orthophosphate + NADP+ <=> N-Acetyl-L-glutamate 5-phosphate + NADPH + H+ (R03443, EC 1.2.1.38). Catalysed by N-acetyl-gamma-glutamyl-phosphate reductase: argC (QR722_03010).
(4) N-Acetyl-L-glutamate 5-semialdehyde => N-Acetylornithine. N-Acetylornithine + 2-Oxoglutarate <=> N-Acetyl-L-glutamate 5-semialdehyde + L-Glutamate (R02283, EC 2.6.1.11). Catalysed by acetylornithine/N-succinyldiaminopimelate aminotransferase: QR722_02885.
(5) N-Acetylornithine => L-Ornithine. N-Acetylornithine + H2O <=> Acetate + L-Ornithine (R00669, EC 3.5.1.16). Catalysed by acetylornithine deacetylase: argE (QR722_03015).

Leucine biosynthesis, 2-oxoisovalerate => 2-oxoisocaproate (module M00432, complete in this genome):
(1) 3-Methyl-2-oxobutanoic acid + Acetyl-CoA => alpha-Isopropylmalate. alpha-Isopropylmalate + CoA <=> Acetyl-CoA + 3-Methyl-2-oxobutanoic acid + H2O (R01213, EC 2.3.3.13). Catalysed by 2-isopropylmalate synthase: leuA (QR722_14890).
(2) alpha-Isopropylmalate => (2R,3S)-3-Isopropylmalate. alpha-Isopropylmalate <=> 2-Isopropylmaleate + H2O (R03968, EC 4.2.1.33). Catalysed by 3-isopropylmalate/(R)-2-methylmalate dehydratase large subunit: leuC (QR722_12575), leuC (QR722_14900); 3-isopropylmalate/(R)-2-methylmalate dehydratase small subunit: leuD (QR722_12580), leuD (QR722_14905). Then: (2R,3S)-3-Isopropylmalate <=> 2-Isopropylmaleate + H2O (R04001, EC 4.2.1.33). Catalysed by 3-isopropylmalate/(R)-2-methylmalate dehydratase large subunit: leuC; 3-isopropylmalate/(R)-2-methylmalate dehydratase small subunit: leuD.
(3) (2R,3S)-3-Isopropylmalate => 4-Methyl-2-oxopentanoate. (2R,3S)-3-Isopropylmalate + NAD+ <=> (2S)-2-Isopropyl-3-oxosuccinate + NADH + H+ (R04426, EC 1.1.1.85). Catalysed by 3-isopropylmalate dehydrogenase: leuB (QR722_14895). Then: 4-Methyl-2-oxopentanoate + CO2 <=> (2S)-2-Isopropyl-3-oxosuccinate (R01652). Non-enzymatic.

Isoleucine biosynthesis, pyruvate => 2-oxobutanoate (module M00535, partly present):
(1) Pyruvate => (R)-2-Methylmalate. Reaction R07399. No gene is listed for this step.
(2) (R)-2-Methylmalate => 2-Methylmaleate. (R)-2-Methylmalate <=> 2-Methylmaleate + H2O (R03896, EC 4.2.1.35). Catalysed by 3-isopropylmalate/(R)-2-methylmalate dehydratase large subunit: leuC; 3-isopropylmalate/(R)-2-methylmalate dehydratase small subunit: leuD.
(3) 2-Methylmaleate => D-erythro-3-Methylmalate. 2-Methylmaleate + H2O <=> D-erythro-3-Methylmalate (R03898, EC 4.2.1.35). Catalysed by 3-isopropylmalate/(R)-2-methylmalate dehydratase large subunit: leuC; 3-isopropylmalate/(R)-2-methylmalate dehydratase small subunit: leuD.
(4) D-erythro-3-Methylmalate => 2-Oxobutanoate. 2-Oxobutanoate + CO2 + NADH + H+ <=> D-erythro-3-Methylmalate + NAD+ (R00994, EC 1.1.1.85). Catalysed by 3-isopropylmalate dehydrogenase: leuB.

Further reactions:
  L-Aspartate => 4-Phospho-L-aspartate. ATP + L-Aspartate <=> ADP + 4-Phospho-L-aspartate (R00480, EC 2.7.2.4). Catalysed by aspartate kinase: lysC (QR722_03875).
  4-Phospho-L-aspartate => L-Aspartate 4-semialdehyde. L-Aspartate 4-semialdehyde + Orthophosphate + NADP+ <=> 4-Phospho-L-aspartate + NADPH + H+ (R02291, EC 1.2.1.11). Catalysed by aspartate-semialdehyde dehydrogenase: QR722_13200.
  2-Oxoglutarate <=> L-Glutamate. L-Alanine + 2-Oxoglutarate <=> Pyruvate + L-Glutamate (R00258, EC 2.6.1.2). Catalysed by alanine-synthesizing transaminase: QR722_09865.
  Links 2-Oxoglutarate + L-Phenylalanine and L-Glutamate + Phenylpyruvate. L-Phenylalanine + 2-Oxoglutarate <=> Phenylpyruvate + L-Glutamate (R00694, EC 2.6.1.1). Catalysed by aspartate aminotransferase: QR722_10425.
  Links 2-Oxoglutarate + L-Tyrosine and L-Glutamate + 3-(4-Hydroxyphenyl)pyruvate. L-Tyrosine + 2-Oxoglutarate <=> 3-(4-Hydroxyphenyl)pyruvate + L-Glutamate (R00734, EC 2.6.1.1). Catalysed by aspartate aminotransferase: QR722_10425.
  2-Oxoglutarate => Succinyl-CoA. 2-Oxoglutarate + CoA + NAD+ <=> Succinyl-CoA + CO2 + NADH + H+ (R08549, EC 1.2.1.105). Catalysed by 2-oxoglutarate dehydrogenase E1 component: sucA (QR722_08055); dihydrolipoyl dehydrogenase: lpdA (QR722_04020), QR722_04935; 2-oxoglutarate dehydrogenase E2 component (dihydrolipoamide succinyltransferase): odhB (QR722_08060).
  2-Oxoadipate => Glutaryl-CoA. 2-Oxoadipate + CoA + NAD+ <=> Glutaryl-CoA + CO2 + NADH + H+ (R01933, EC 1.2.1.-). Catalysed by dihydrolipoyl dehydrogenase: lpdA, QR722_04935; 2-oxoglutarate dehydrogenase E2 component (dihydrolipoamide succinyltransferase): odhB.
  Pyruvate => Acetyl-CoA. Pyruvate + CoA + NAD+ <=> Acetyl-CoA + CO2 + NADH + H+ (R00209, EC 1.2.1.104). Catalysed by pyruvate dehydrogenase E1 component: aceE (QR722_04010); dihydrolipoyl dehydrogenase: lpdA, QR722_04935; pyruvate dehydrogenase E2 component (dihydrolipoyllysine-residue acetyltransferase): aceF (QR722_04015).
  3-Methyl-2-oxobutanoic acid => 2-Methylpropanoyl-CoA. 3-Methyl-2-oxobutanoic acid + CoA + NAD+ <=> 2-Methylpropanoyl-CoA + CO2 + NADH + H+ (R01210, EC 1.2.1.25). Catalysed by 2-oxoisovalerate dehydrogenase E1 component subunit alpha: QR722_09850; 2-oxoisovalerate dehydrogenase E1 component subunit beta: QR722_09845; dihydrolipoyl dehydrogenase: lpdA, QR722_04935; 2-oxoisovalerate dehydrogenase E2 component (dihydrolipoyl transacylase): QR722_09840; 2-oxoisovalerate dehydrogenase E1 component: QR722_01805.
  2-Oxobutanoate <=> (S)-2-Aminobutanoate. (S)-2-Aminobutanoate + 2-Oxoglutarate <=> 2-Oxobutanoate + L-Glutamate (R10991, EC 2.6.1.42). Catalysed by branched-chain amino acid aminotransferase: QR722_14405.
  (S)-3-Methyl-2-oxopentanoic acid => (S)-2-Methylbutanoyl-CoA. (S)-3-Methyl-2-oxopentanoic acid + CoA + NAD+ <=> (S)-2-Methylbutanoyl-CoA + CO2 + NADH + H+ (R03171, EC 1.2.1.25). Catalysed by 2-oxoisovalerate dehydrogenase E1 component subunit alpha: QR722_09850; 2-oxoisovalerate dehydrogenase E1 component subunit beta: QR722_09845; dihydrolipoyl dehydrogenase: lpdA, QR722_04935; 2-oxoisovalerate dehydrogenase E2 component (dihydrolipoyl transacylase): QR722_09840; 2-oxoisovalerate dehydrogenase E1 component: QR722_01805.
  Oxaloacetate <=> L-Aspartate. L-Aspartate + 2-Oxoglutarate <=> Oxaloacetate + L-Glutamate (R00355, EC 2.6.1.1). Catalysed by aspartate aminotransferase: QR722_10425.
  alpha-Isopropylmalate => (2R,3S)-3-Isopropylmalate. (2R,3S)-3-Isopropylmalate <=> alpha-Isopropylmalate (R10170, EC 4.2.1.33). Catalysed by 3-isopropylmalate/(R)-2-methylmalate dehydratase large subunit: leuC; 3-isopropylmalate/(R)-2-methylmalate dehydratase small subunit: leuD.
  (2R,3S)-3-Isopropylmalate => 4-Methyl-2-oxopentanoate. (2R,3S)-3-Isopropylmalate + NAD+ <=> 4-Methyl-2-oxopentanoate + CO2 + NADH + H+ (R10052, EC 1.1.1.85). Catalysed by 3-isopropylmalate dehydrogenase: leuB.
  4-Methyl-2-oxopentanoate <=> L-Leucine. L-Leucine + 2-Oxoglutarate <=> 4-Methyl-2-oxopentanoate + L-Glutamate (R01090, EC 2.6.1.42). Catalysed by branched-chain amino acid aminotransferase: QR722_14405.
  4-Methyl-2-oxopentanoate => 3-Methylbutanoyl-CoA. 4-Methyl-2-oxopentanoate + CoA + NAD+ <=> 3-Methylbutanoyl-CoA + CO2 + NADH + H+ (R01651, EC 1.2.1.25). Catalysed by 2-oxoisovalerate dehydrogenase E1 component subunit alpha: QR722_09850; 2-oxoisovalerate dehydrogenase E1 component subunit beta: QR722_09845; dihydrolipoyl dehydrogenase: lpdA, QR722_04935; 2-oxoisovalerate dehydrogenase E2 component (dihydrolipoyl transacylase): QR722_09840; 2-oxoisovalerate dehydrogenase E1 component: QR722_01805.
  L-Alanine <=> Pyruvate. L-Alanine + Glyoxylate <=> Pyruvate + Glycine (R00369, EC 2.6.1.44). Catalysed by alanine-glyoxylate transaminase / serine-glyoxylate transaminase / serine-pyruvate transaminase: QR722_09815.
  2-(2'-Methylthio)ethylmalic acid <=> 3-(2'-Methylthio)ethylmalic acid (R08620, EC 4.2.1.170). Catalysed by 3-isopropylmalate/(R)-2-methylmalate dehydratase large subunit: leuC.
  Links 2-Oxo-5-methylthiopentanoic acid and Homomethionine. 2-Oxo-5-methylthiopentanoic acid + L-Amino acid <=> Homomethionine + 2-Oxo acid (R08622, EC 2.6.1.-). Catalysed by branched-chain amino acid aminotransferase: QR722_14405.
  2-(3'-Methylthio)propylmalic acid <=> 3-(3'-Methylthio)propylmalic acid (R08624, EC 4.2.1.170). Catalysed by 3-isopropylmalate/(R)-2-methylmalate dehydratase large subunit: leuC.
  Links 2-Oxo-6-methylthiohexanoic acid and Dihomomethionine. 2-Oxo-6-methylthiohexanoic acid + L-Amino acid <=> Dihomomethionine + 2-Oxo acid (R08626, EC 2.6.1.-). Catalysed by branched-chain amino acid aminotransferase: QR722_14405.
  2-(4'-Methylthio)butylmalic acid <=> 3-(4'-Methylthio)butylmalic acid (R08628, EC 4.2.1.170). Catalysed by 3-isopropylmalate/(R)-2-methylmalate dehydratase large subunit: leuC.
  2-(5'-Methylthio)pentylmalic acid <=> 3-(5'-Methylthio)pentylmalic acid (R08634, EC 4.2.1.170). Catalysed by 3-isopropylmalate/(R)-2-methylmalate dehydratase large subunit: leuC.
  2-(6'-Methylthio)hexylmalic acid <=> 3-(6'-Methylthio)hexylmalic acid (R08641, EC 4.2.1.170). Catalysed by 3-isopropylmalate/(R)-2-methylmalate dehydratase large subunit: leuC.
  2-(7'-Methylthio)heptylmalic acid <=> 3-(7'-Methylthio)heptylmalic acid (R08645, EC 4.2.1.170). Catalysed by 3-isopropylmalate/(R)-2-methylmalate dehydratase large subunit: leuC.

Modules complete in this genome:
  Valine/isoleucine biosynthesis, pyruvate => valine / 2-oxobutanoate => isoleucine (M00019)
  Ornithine biosynthesis, glutamate => ornithine (M00028)
  Citrate cycle, first carbon oxidation, oxaloacetate => 2-oxoglutarate (M00010)
  Citrate cycle, second carbon oxidation, 2-oxoglutarate => oxaloacetate (M00011)
  Leucine biosynthesis, 2-oxoisovalerate => 2-oxoisocaproate (M00432)
  Pyruvate oxidation, pyruvate => acetyl-CoA (M00307)

Related pathways:
  Citrate cycle (TCA cycle); Arginine biosynthesis; Alanine, aspartate and glutamate metabolism; Glycine, serine and threonine metabolism; Cysteine and methionine metabolism; Valine, leucine and isoleucine biosynthesis; Lysine biosynthesis; Lysine degradation; Pyruvate metabolism; Propanoate metabolism; Methane metabolism
